One subsystem of 2702.95 (emmamglass/bacterialvaginosis_interactions), a genome-scale metabolic model of Gardnerella vaginalis: 21 reactions and 5 genes.
The model file names no subsystems; reactions are grouped by the subsystem or pathway that their identifiers have in BiGG, VMH, KEGG or MetaCyc, so a group may be only a fragment of its pathway.
The model names genes by KEGG entries, such as pkb:B4V02_20495. These are probably homologs, not this organism's own genes.

1. 1,2-Dihydronaphthalene-1,2-diol dehydrogenase, EC 1.3.1.20
   1,2-Dihydronaphthalene-1,2-diol + NADP → 1,2-Naphthalenediol + NADPH + H+  (cytosol)
   Genes: pkb:B4V02_20495

2. Trichloroethanol:NAD+ oxidoreductase, EC 1.1.1.1
   Chloral hydrate + NADH + H+ ⇌ Trichloroethanol + H2O + NAD  (cytosol)
   Genes: gvg:HMPREF0421_20841 or hya:HY04AAS1_1631 or std:SPPN_10495

3. glutathione-S-transferase, EC 2.5.1.18
   2,3-Epoxyaflatoxin B1 + GSH ⇌ Aflatoxin B1exo-8,9-epoxide-GSH  (cytosol)
   Genes: abs:AZOBR_p1130155

4. 1,1-Dichloroethylene-Epoxide:Glutathione S-(Chloroepoxyethyl)Transferase [2-(S-Glutathionyl)Acetyl-Chloride-Forming], EC 2.5.1.18
   2,2-Dichlorooxirane + GSH ⇌ 2-(S-Glutathionyl)acetyl chloride + H+ + Cl-  (cytosol)
   Genes: abs:AZOBR_p1130155

5. Trichloroethene:Glutathione S-(1,2-Dichlorovinyl)Transferase, EC 2.5.1.18
   TCE + GSH ⇌ DCVG + H+ + Cl-  (cytosol)
   Genes: abs:AZOBR_p1130155

6. 2-(S-Glutathionyl)Acetyl-Chloride:Glutathione 2-(S-Glutathionyl)Acetyltransferase, EC 2.5.1.18
   GSH + 2-(S-Glutathionyl)acetyl chloride ⇌ 2-(S-Glutathionyl)acetyl glutathione + H+ + Cl-  (cytosol)
   Genes: abs:AZOBR_p1130155

7. Chloroacetyl-Chloride:Glutathione S-Chloroacetyltransferase, EC 2.5.1.18
   Chloroacetyl chloride + GSH ⇌ S-(2-Chloroacetyl)glutathione + H+ + Cl-  (cytosol)
   Genes: abs:AZOBR_p1130155

8. 1-Nitro-5-Hydroxy-6-Glutathionyl-5,6-Dihydronaphthalene Glutathione-Lyase (Epoxide-Forming), EC 2.5.1.18
   1-Nitronaphthalene-5,6-oxide + GSH ⇌ 1-Nitro-5-hydroxy-6-glutathionyl-5,6-dihydronaphthalene  (cytosol)
   Genes: abs:AZOBR_p1130155

9. 1-Nitro-7-Hydroxy-8-Glutathionyl-7,8-Dihydronaphthalene Glutathione-Lyase (Epoxide-Forming), EC 2.5.1.18
   1-Nitronaphthalene-7,8-oxide + GSH ⇌ 1-Nitro-7-hydroxy-8-glutathionyl-7,8-dihydronaphthalene  (cytosol)
   Genes: abs:AZOBR_p1130155

10. 2,3-Dihydro-2-S-Glutathionyl-3-Hydroxy Bromobenzene Glutathione-Lyase (Epoxide-Forming), EC 2.5.1.18
   Bromobenzene-2,3-oxide + GSH ⇌ 2,3-Dihydro-2-S-glutathionyl-3-hydroxy bromobenzene  (cytosol)
   Genes: abs:AZOBR_p1130155

11. 7,8-dihydro-7-hydroxy-8-S-glutathionyl-benzo[a]pyrene hydrolase, EC 2.5.1.18
   Benzo[a]pyrene-cis-7,8-dihydrodiol + GSH ⇌ 7,8-Dihydro-7-hydroxy-8-S-glutathionyl-benzo[a]pyrene + H2O  (cytosol)
   Genes: abs:AZOBR_p1130155

12. (1S)-Hydroxy-(2S)-Glutathionyl-1,2-Dihydronaphthalene Glutathione-Lyase (Epoxide-Forming), EC 2.5.1.18
   (1S,2R)-Naphthalene epoxide + GSH ⇌ (1S)-Hydroxy-(2S)-glutathionyl-1,2-dihydronaphthalene  (cytosol)
   Genes: abs:AZOBR_p1130155

13. S-(2,2-Dichloro-1-Hydroxy)Ethyl-Glutathione 2,2-Dichloroacetaldehyde-Lyase (Glutathione-Forming), EC 2.5.1.18
   2,2-Dichloroacetaldehyde + GSH ⇌ S-(2,2-Dichloro-1-hydroxy)ethyl glutathione  (cytosol)
   Genes: abs:AZOBR_p1130155

14. 4,5-Dihydro-4-Hydroxy-5-S-Glutathionyl-Benzo[A]Pyrene Glutathione-Lyase (Epoxide-Forming), EC 2.5.1.18
   Benzo[a]pyrene-4,5-oxide + GSH ⇌ 4,5-Dihydro-4-hydroxy-5-S-glutathionyl-benzo[a]pyrene  (cytosol)
   Genes: abs:AZOBR_p1130155

15. 2-Bromoacetaldehyde:Glutathione S-(Formylmethyl)Transferase, EC 2.5.1.18
   2-Bromoacetaldehyde + GSH ⇌ HBr + S-(Formylmethyl)glutathione + H+  (cytosol)
   Genes: abs:AZOBR_p1130155

16. 1,2-Dibromoethane:Glutathione Ethylenetransferase, EC 2.5.1.18
   1,2-Dibromoethane + GSH ⇌ Glutathione episulfonium ion + H+ + 2 HBr  (cytosol)
   Genes: abs:AZOBR_p1130155

17. (1R)-Glutathionyl-(2R)-Hydroxy-1,2-Dihydronaphthalene Glutathione-Lyase (Epoxide-Forming), EC 2.5.1.18
   GSH + (1S,2R)-Naphthalene epoxide ⇌ (1R)-Glutathionyl-(2R)-hydroxy-1,2-dihydronaphthalene  (cytosol)
   Genes: abs:AZOBR_p1130155

18. 3,4-Dihydro-3-Hydroxy-4-S-Glutathionyl Bromobenzene Glutathione-Lyase (Epoxide-Forming), EC 2.5.1.18
   Bromobenzene-3,4-oxide + GSH ⇌ 3,4-Dihydro-3-hydroxy-4-S-glutathionyl bromobenzene  (cytosol)
   Genes: abs:AZOBR_p1130155

19. 1-Nitro-5-Glutathionyl-6-Hydroxy-5,6-Dihydronaphthalene Glutathione-Lyase (Epoxide-Forming), EC 2.5.1.18
   GSH + 1-Nitronaphthalene-5,6-oxide ⇌ 1-Nitro-5-glutathionyl-6-hydroxy-5,6-dihydronaphthalene  (cytosol)
   Genes: abs:AZOBR_p1130155

20. (1R)-Hydroxy-(2R)-Glutathionyl-1,2-Dihydronaphthalene Glutathione-Lyase (Epoxide-Forming), EC 2.5.1.18
   (1R,2S)-Naphthalene epoxide + GSH ⇌ (1R)-Hydroxy-(2R)-glutathionyl-1,2-dihydronaphthalene  (cytosol)
   Genes: abs:AZOBR_p1130155

21. 1-Nitro-7-Glutathionyl-8-Hydroxy-7,8-Dihydronaphthalene Glutathione-Lyase (Epoxide-Forming), EC 2.5.1.18
   GSH + 1-Nitronaphthalene-7,8-oxide ⇌ 1-Nitro-7-glutathionyl-8-hydroxy-7,8-dihydronaphthalene  (cytosol)
   Genes: abs:AZOBR_p1130155

Genes: pkb:B4V02_20495, gvg:HMPREF0421_20841, hya:HY04AAS1_1631, std:SPPN_10495, abs:AZOBR_p1130155

Subsystem: Metabolism of xenobiotics by cytochrome P450